# Metabolic pathways - Streptomyces griseoaurantiacus (part 1 of 4)
KEGG pathway sgrs01100
Organism: Streptomyces griseoaurantiacus (Prokaryotes > Bacteria > Actinomycetota > Streptomyces)
Projected from a reference pathway through KEGG orthologs, so not all of it need apply to this organism.
Only part of this genome's gene assignments is listed here.
Class: Pathway map

beta-Oxidation (module M00087, complete in this genome)
1. Palmitoyl-CoA <=> trans-Hexadec-2-enoyl-CoA. Palmitoyl-CoA + FAD <=> trans-Hexadec-2-enoyl-CoA + FADH2 (R01279, EC 1.3.8.7). Catalysed by acyl-CoA dehydrogenase: V9K83_26200.
2. trans-Hexadec-2-enoyl-CoA <=> (S)-3-Hydroxyhexadecanoyl-CoA. (S)-3-Hydroxyhexadecanoyl-CoA <=> trans-Hexadec-2-enoyl-CoA + H2O (R04738, EC 4.2.1.17). Catalysed by enoyl-CoA hydratase: V9K83_09335.
3. (S)-3-Hydroxyhexadecanoyl-CoA <=> 3-Oxopalmitoyl-CoA. Reaction R04737.
4. 3-Oxopalmitoyl-CoA <=> Tetradecanoyl-CoA + Acetyl-CoA. Reaction R03991.
5. Tetradecanoyl-CoA <=> trans-Tetradec-2-enoyl-CoA. Tetradecanoyl-CoA + FAD <=> trans-Tetradec-2-enoyl-CoA + FADH2 (R03990, EC 1.3.8.7). Catalysed by acyl-CoA dehydrogenase: V9K83_26200.
6. trans-Tetradec-2-enoyl-CoA <=> (S)-3-Hydroxytetradecanoyl-CoA. (S)-3-Hydroxytetradecanoyl-CoA <=> trans-Tetradec-2-enoyl-CoA + H2O (R04740, EC 4.2.1.17). Catalysed by enoyl-CoA hydratase: V9K83_09335.
7. (S)-3-Hydroxytetradecanoyl-CoA <=> 3-Oxotetradecanoyl-CoA. Reaction R04739.
8. 3-Oxotetradecanoyl-CoA <=> Lauroyl-CoA + Acetyl-CoA. Reaction R03858.
9. Lauroyl-CoA <=> 2-trans-Dodecenoyl-CoA. Lauroyl-CoA + FAD <=> 2-trans-Dodecenoyl-CoA + FADH2 (R03857, EC 1.3.8.7). Catalysed by acyl-CoA dehydrogenase: V9K83_26200.
10. 2-trans-Dodecenoyl-CoA <=> (S)-3-Hydroxydodecanoyl-CoA. (S)-3-Hydroxydodecanoyl-CoA <=> 2-trans-Dodecenoyl-CoA + H2O (R04170, EC 4.2.1.17). Catalysed by enoyl-CoA hydratase: V9K83_09335.
11. (S)-3-Hydroxydodecanoyl-CoA <=> 3-Oxododecanoyl-CoA. Reaction R04741.
12. 3-Oxododecanoyl-CoA <=> Decanoyl-CoA + Acetyl-CoA. Reaction R04742.
13. Decanoyl-CoA <=> trans-Dec-2-enoyl-CoA. Decanoyl-CoA + FAD <=> trans-Dec-2-enoyl-CoA + FADH2 (R04754, EC 1.3.8.7). Catalysed by acyl-CoA dehydrogenase: V9K83_26200.
14. trans-Dec-2-enoyl-CoA <=> (S)-Hydroxydecanoyl-CoA. (S)-Hydroxydecanoyl-CoA <=> trans-Dec-2-enoyl-CoA + H2O (R04744, EC 4.2.1.17). Catalysed by enoyl-CoA hydratase: V9K83_09335.
15. (S)-Hydroxydecanoyl-CoA <=> 3-Oxodecanoyl-CoA. Reaction R04743.
16. 3-Oxodecanoyl-CoA <=> Octanoyl-CoA + Acetyl-CoA. Reaction R03778.
17. Octanoyl-CoA <=> trans-Oct-2-enoyl-CoA. Octanoyl-CoA + FAD <=> trans-Oct-2-enoyl-CoA + FADH2 (R03777, EC 1.3.8.7). Catalysed by acyl-CoA dehydrogenase: V9K83_26200.
18. trans-Oct-2-enoyl-CoA <=> (S)-3-Hydroxyoctanoyl-CoA. (S)-3-Hydroxyoctanoyl-CoA <=> trans-Oct-2-enoyl-CoA + H2O (R04746, EC 4.2.1.17). Catalysed by enoyl-CoA hydratase: V9K83_09335.
19. (S)-3-Hydroxyoctanoyl-CoA <=> 3-Oxooctanoyl-CoA. Reaction R04745.
20. 3-Oxooctanoyl-CoA <=> Hexanoyl-CoA + Acetyl-CoA. Reaction R04747.
21. Hexanoyl-CoA <=> trans-Hex-2-enoyl-CoA. Hexanoyl-CoA + FAD <=> trans-Hex-2-enoyl-CoA + FADH2 (R04751, EC 1.3.8.7). Catalysed by acyl-CoA dehydrogenase: V9K83_26200.
22. trans-Hex-2-enoyl-CoA <=> (S)-Hydroxyhexanoyl-CoA. (S)-Hydroxyhexanoyl-CoA <=> trans-Hex-2-enoyl-CoA + H2O (R04749, EC 4.2.1.17). Catalysed by enoyl-CoA hydratase: V9K83_09335.
23. (S)-Hydroxyhexanoyl-CoA <=> 3-Oxohexanoyl-CoA. Reaction R04748.
24. 3-Oxohexanoyl-CoA <=> Butanoyl-CoA + Acetyl-CoA. Reaction R01177.
25. Butanoyl-CoA <=> Crotonoyl-CoA. Butanoyl-CoA + FAD <=> FADH2 + Crotonoyl-CoA (R01175, EC 1.3.8.7). Catalysed by acyl-CoA dehydrogenase: V9K83_26200.
26. Crotonoyl-CoA <=> (S)-3-Hydroxybutanoyl-CoA. (S)-3-Hydroxybutanoyl-CoA <=> Crotonoyl-CoA + H2O (R03026, EC 4.2.1.17). Catalysed by enoyl-CoA hydratase: V9K83_09335.
27. (S)-3-Hydroxybutanoyl-CoA <=> Acetoacetyl-CoA. Reaction R01975.
28. Acetoacetyl-CoA <=> Acetyl-CoA. Reaction R00238.

Valine/isoleucine biosynthesis, pyruvate => valine / 2-oxobutanoate => isoleucine (module M00019, complete in this genome)
1. Pyruvate <=> (S)-2-Acetolactate. (S)-2-Acetolactate + CO2 <=> 2 Pyruvate (R00226, EC 2.2.1.6). Catalysed by acetolactate synthase I/II/III large subunit: V9K83_09010; acetolactate synthase I/III small subunit: ilvN (V9K83_09005).
2. (S)-2-Acetolactate <=> 3-Hydroxy-3-methyl-2-oxobutanoic acid (R05071, EC 1.1.1.86). Catalysed by ketol-acid reductoisomerase: ilvC (V9K83_09000).
3. 3-Hydroxy-3-methyl-2-oxobutanoic acid => (R)-2,3-Dihydroxy-3-methylbutanoate. (R)-2,3-Dihydroxy-3-methylbutanoate + NADP+ <=> 3-Hydroxy-3-methyl-2-oxobutanoic acid + NADPH + H+ (R04440, EC 1.1.1.86). Catalysed by ketol-acid reductoisomerase: ilvC.
  Alternative to steps 2-3: (S)-2-Acetolactate => (R)-2,3-Dihydroxy-3-methylbutanoate. (R)-2,3-Dihydroxy-3-methylbutanoate + NADP+ <=> (S)-2-Acetolactate + NADPH + H+ (R04439, EC 1.1.1.86). Catalysed by ketol-acid reductoisomerase: ilvC.
4. (R)-2,3-Dihydroxy-3-methylbutanoate <=> 3-Methyl-2-oxobutanoic acid. (R)-2,3-Dihydroxy-3-methylbutanoate <=> 3-Methyl-2-oxobutanoic acid + H2O (R04441, EC 4.2.1.9). Catalysed by dihydroxy-acid dehydratase: ilvD (V9K83_14110), ilvD (V9K83_27900).
5. 3-Methyl-2-oxobutanoic acid <=> L-Valine. Reaction R01214.
6. New starting compound: 2-Oxobutanoate <=> (S)-2-Aceto-2-hydroxybutanoate. Pyruvate + 2-Oxobutanoate <=> (S)-2-Aceto-2-hydroxybutanoate + CO2 (R08648, EC 2.2.1.6). Catalysed by acetolactate synthase I/II/III large subunit: V9K83_09010; acetolactate synthase I/III small subunit: ilvN.
7. (S)-2-Aceto-2-hydroxybutanoate <=> (R)-3-Hydroxy-3-methyl-2-oxopentanoate (R05069, EC 1.1.1.86). Catalysed by ketol-acid reductoisomerase: ilvC.
8. (R)-3-Hydroxy-3-methyl-2-oxopentanoate => (R)-2,3-Dihydroxy-3-methylpentanoate. (R)-2,3-Dihydroxy-3-methylpentanoate + NADP+ <=> (R)-3-Hydroxy-3-methyl-2-oxopentanoate + NADPH + H+ (R05068, EC 1.1.1.86). Catalysed by ketol-acid reductoisomerase: ilvC.
9. (R)-2,3-Dihydroxy-3-methylpentanoate <=> (S)-3-Methyl-2-oxopentanoic acid. (R)-2,3-Dihydroxy-3-methylpentanoate <=> (S)-3-Methyl-2-oxopentanoic acid + H2O (R05070, EC 4.2.1.9). Catalysed by dihydroxy-acid dehydratase: ilvD.
10. (S)-3-Methyl-2-oxopentanoic acid <=> L-Isoleucine. Reaction R02199.

De novo purine biosynthesis, PRPP + glutamine => IMP (module M00048, complete in this genome)
1. 5-Phospho-alpha-D-ribose 1-diphosphate + L-Glutamine <=> 5-Phosphoribosylamine. 5-Phosphoribosylamine + Diphosphate + L-Glutamate <=> L-Glutamine + 5-Phospho-alpha-D-ribose 1-diphosphate + H2O (R01072, EC 2.4.2.14). Catalysed by amidophosphoribosyltransferase: purF (V9K83_17270).
2. 5-Phosphoribosylamine <=> 5'-Phosphoribosylglycinamide. ATP + 5-Phosphoribosylamine + Glycine <=> ADP + Orthophosphate + 5'-Phosphoribosylglycinamide (R04144, EC 6.3.4.13). Catalysed by phosphoribosylamine---glycine ligase: purD (V9K83_17190).
3. 5'-Phosphoribosylglycinamide <=> 5'-Phosphoribosyl-N-formylglycinamide. 10-Formyltetrahydrofolate + 5'-Phosphoribosylglycinamide <=> Tetrahydrofolate + 5'-Phosphoribosyl-N-formylglycinamide (R04325, EC 2.1.2.2). Catalysed by phosphoribosylglycinamide formyltransferase 1: purN (V9K83_12620).
4. 5'-Phosphoribosyl-N-formylglycinamide <=> 2-(Formamido)-N1-(5'-phosphoribosyl)acetamidine. ATP + 5'-Phosphoribosyl-N-formylglycinamide + L-Glutamine + H2O <=> ADP + Orthophosphate + 2-(Formamido)-N1-(5'-phosphoribosyl)acetamidine + L-Glutamate (R04463, EC 6.3.5.3). Catalysed by phosphoribosylformylglycinamidine synthase subunit PurS: purS (V9K83_17250); phosphoribosylformylglycinamidine synthase subunit PurQ / glutaminase: purQ (V9K83_17255); phosphoribosylformylglycinamidine synthase subunit PurL: purL (V9K83_17260).
5. 2-(Formamido)-N1-(5'-phosphoribosyl)acetamidine <=> Aminoimidazole ribotide. ATP + 2-(Formamido)-N1-(5'-phosphoribosyl)acetamidine <=> ADP + Orthophosphate + Aminoimidazole ribotide (R04208, EC 6.3.3.1). Catalysed by phosphoribosylformylglycinamidine cyclo-ligase: purM (V9K83_17275).
6. Aminoimidazole ribotide <=> 5-Carboxyamino-1-(5-phospho-D-ribosyl)imidazole. Reaction R07404.
7. 5-Carboxyamino-1-(5-phospho-D-ribosyl)imidazole <=> 1-(5-Phospho-D-ribosyl)-5-amino-4-imidazolecarboxylate (R07405, EC 5.4.99.18). Catalysed by 5-(carboxyamino)imidazole ribonucleotide mutase: purE (V9K83_19985).
8. 1-(5-Phospho-D-ribosyl)-5-amino-4-imidazolecarboxylate <=> 1-(5'-Phosphoribosyl)-5-amino-4-(N-succinocarboxamide)-imidazole. Reaction R04591.
9. 1-(5'-Phosphoribosyl)-5-amino-4-(N-succinocarboxamide)-imidazole <=> 1-(5'-Phosphoribosyl)-5-amino-4-imidazolecarboxamide. 1-(5'-Phosphoribosyl)-5-amino-4-(N-succinocarboxamide)-imidazole <=> Fumarate + 1-(5'-Phosphoribosyl)-5-amino-4-imidazolecarboxamide (R04559, EC 4.3.2.2). Catalysed by adenylosuccinate lyase: purB (V9K83_28120).
10. 1-(5'-Phosphoribosyl)-5-amino-4-imidazolecarboxamide <=> 1-(5'-Phosphoribosyl)-5-formamido-4-imidazolecarboxamide. 10-Formyltetrahydrofolate + 1-(5'-Phosphoribosyl)-5-amino-4-imidazolecarboxamide <=> Tetrahydrofolate + 1-(5'-Phosphoribosyl)-5-formamido-4-imidazolecarboxamide (R04560, EC 2.1.2.3). Catalysed by phosphoribosylaminoimidazolecarboxamide formyltransferase / IMP cyclohydrolase: purH (V9K83_12615).
11. 1-(5'-Phosphoribosyl)-5-formamido-4-imidazolecarboxamide <=> IMP. IMP + H2O <=> 1-(5'-Phosphoribosyl)-5-formamido-4-imidazolecarboxamide (R01127, EC 3.5.4.10). Catalysed by phosphoribosylaminoimidazolecarboxamide formyltransferase / IMP cyclohydrolase: purH.

Histidine biosynthesis, PRPP => histidine (module M00026, complete in this genome)
1. 5-Phospho-alpha-D-ribose 1-diphosphate <=> 1-(5-Phospho-D-ribosyl)-ATP. 1-(5-Phospho-D-ribosyl)-ATP + Diphosphate <=> ATP + 5-Phospho-alpha-D-ribose 1-diphosphate (R01071, EC 2.4.2.17). Catalysed by ATP phosphoribosyltransferase: hisG (V9K83_27395).
2. 1-(5-Phospho-D-ribosyl)-ATP <=> Phosphoribosyl-AMP. Reaction R04035.
3. Phosphoribosyl-AMP <=> 5-(5-Phospho-D-ribosylaminoformimino)-1-(5-phosphoribosyl)-imidazole-4-carboxamide. Phosphoribosyl-AMP + H2O <=> 5-(5-Phospho-D-ribosylaminoformimino)-1-(5-phosphoribosyl)-imidazole-4-carboxamide (R04037, EC 3.5.4.19). Catalysed by phosphoribosyl-AMP cyclohydrolase: hisI (V9K83_24720).
4. 5-(5-Phospho-D-ribosylaminoformimino)-1-(5-phosphoribosyl)-imidazole-4-carboxamide <=> N-(5'-Phospho-D-1'-ribulosylformimino)-5-amino-1-(5''-phospho-D-ribosyl)-4-imidazolecarboxamide. Reaction R04640.
5. N-(5'-Phospho-D-1'-ribulosylformimino)-5-amino-1-(5''-phospho-D-ribosyl)-4-imidazolecarboxamide <=> D-erythro-1-(Imidazol-4-yl)glycerol 3-phosphate. N-(5'-Phospho-D-1'-ribulosylformimino)-5-amino-1-(5''-phospho-D-ribosyl)-4-imidazolecarboxamide + L-Glutamine <=> D-erythro-1-(Imidazol-4-yl)glycerol 3-phosphate + 1-(5'-Phosphoribosyl)-5-amino-4-imidazolecarboxamide + L-Glutamate (R04558, EC 4.3.2.10). Catalysed by imidazole glycerol-phosphate synthase subunit HisF: hisF (V9K83_24710); imidazole glycerol-phosphate synthase subunit HisH: hisH (V9K83_24695).
6. D-erythro-1-(Imidazol-4-yl)glycerol 3-phosphate <=> 3-(Imidazol-4-yl)-2-oxopropyl phosphate. D-erythro-1-(Imidazol-4-yl)glycerol 3-phosphate <=> 3-(Imidazol-4-yl)-2-oxopropyl phosphate + H2O (R03457, EC 4.2.1.19). Catalysed by imidazoleglycerol-phosphate dehydratase: hisB (V9K83_24685).
7. 3-(Imidazol-4-yl)-2-oxopropyl phosphate <=> L-Histidinol phosphate. Reaction R03243.
8. L-Histidinol phosphate <=> L-Histidinol. L-Histidinol phosphate + H2O <=> L-Histidinol + Orthophosphate (R03013, EC 3.1.3.15). Catalysed by histidinol-phosphatase: hisN (V9K83_10715).
9. L-Histidinol <=> L-Histidinal. L-Histidinol + NAD+ <=> L-Histidinal + NADH + H+ (R03012, EC 1.1.1.23). Catalysed by histidinol dehydrogenase: hisD (V9K83_24675).
10. L-Histidinal <=> L-Histidine. L-Histidinal + H2O + NAD+ <=> L-Histidine + NADH + H+ (R01163, EC 1.1.1.23). Catalysed by histidinol dehydrogenase: hisD.

Lysine biosynthesis, succinyl-DAP pathway, aspartate => lysine (module M00016, complete in this genome)
1. L-Aspartate <=> 4-Phospho-L-aspartate. Reaction R00480.
2. 4-Phospho-L-aspartate <=> L-Aspartate 4-semialdehyde. L-Aspartate 4-semialdehyde + Orthophosphate + NADP+ <=> 4-Phospho-L-aspartate + NADPH + H+ (R02291, EC 1.2.1.11). Catalysed by aspartate-semialdehyde dehydrogenase: V9K83_21950.
3. L-Aspartate 4-semialdehyde <=> (2S,4S)-4-Hydroxy-2,3,4,5-tetrahydrodipicolinate. Reaction R10147.
4. (2S,4S)-4-Hydroxy-2,3,4,5-tetrahydrodipicolinate <=> 2,3,4,5-Tetrahydrodipicolinate. 2,3,4,5-Tetrahydrodipicolinate + NAD+ + H2O <=> (2S,4S)-4-Hydroxy-2,3,4,5-tetrahydrodipicolinate + NADH + H+ (R04198, EC 1.17.1.8). Catalysed by 4-hydroxy-tetrahydrodipicolinate reductase: dapB (V9K83_08140). Alternatively: 2,3,4,5-Tetrahydrodipicolinate + NADP+ + H2O <=> (2S,4S)-4-Hydroxy-2,3,4,5-tetrahydrodipicolinate + NADPH + H+ (R04199, EC 1.17.1.8). Catalysed by 4-hydroxy-tetrahydrodipicolinate reductase: dapB.
5. 2,3,4,5-Tetrahydrodipicolinate <=> N-Succinyl-2-L-amino-6-oxoheptanedioate. Succinyl-CoA + 2,3,4,5-Tetrahydrodipicolinate + H2O <=> CoA + N-Succinyl-2-L-amino-6-oxoheptanedioate (R04365, EC 2.3.1.117). Catalysed by 2,3,4,5-tetrahydropyridine-2,6-dicarboxylate N-succinyltransferase: dapD (V9K83_25265).
6. N-Succinyl-2-L-amino-6-oxoheptanedioate <=> N-Succinyl-LL-2,6-diaminoheptanedioate. Reaction R04475.
7. N-Succinyl-LL-2,6-diaminoheptanedioate <=> LL-2,6-Diaminoheptanedioate. N-Succinyl-LL-2,6-diaminoheptanedioate + H2O <=> Succinate + LL-2,6-Diaminoheptanedioate (R02734, EC 3.5.1.18). Catalysed by succinyl-diaminopimelate desuccinylase: dapE (V9K83_11110).
8. LL-2,6-Diaminoheptanedioate <=> meso-2,6-Diaminoheptanedioate (R02735, EC 5.1.1.7). Catalysed by diaminopimelate epimerase: dapF (V9K83_07900).
9. meso-2,6-Diaminoheptanedioate <=> L-Lysine. meso-2,6-Diaminoheptanedioate <=> L-Lysine + CO2 (R00451, EC 4.1.1.20). Catalysed by diaminopimelate decarboxylase: V9K83_31035.

C5 isoprenoid biosynthesis, non-mevalonate pathway (module M00096, complete in this genome)
1. D-Glyceraldehyde 3-phosphate + Pyruvate <=> 1-Deoxy-D-xylulose 5-phosphate. Pyruvate + D-Glyceraldehyde 3-phosphate <=> 1-Deoxy-D-xylulose 5-phosphate + CO2 (R05636, EC 2.2.1.7). Catalysed by 1-deoxy-D-xylulose-5-phosphate synthase: dxs (V9K83_04575), dxs (V9K83_06940).
2. 1-Deoxy-D-xylulose 5-phosphate <=> 2-C-Methyl-D-erythritol 4-phosphate. 2-C-Methyl-D-erythritol 4-phosphate + NADP+ <=> 1-Deoxy-D-xylulose 5-phosphate + NADPH + H+ (R05688, EC 1.1.1.267). Catalysed by 1-deoxy-D-xylulose-5-phosphate reductoisomerase: dxr (V9K83_08335).
3. 2-C-Methyl-D-erythritol 4-phosphate <=> 4-(Cytidine 5'-diphospho)-2-C-methyl-D-erythritol. 2-C-Methyl-D-erythritol 4-phosphate + CTP <=> 4-(Cytidine 5'-diphospho)-2-C-methyl-D-erythritol + Diphosphate (R05633, EC 2.7.7.60). Catalysed by 2-C-methyl-D-erythritol 4-phosphate cytidylyltransferase: ispD (V9K83_17970).
4. 4-(Cytidine 5'-diphospho)-2-C-methyl-D-erythritol <=> 2-Phospho-4-(cytidine 5'-diphospho)-2-C-methyl-D-erythritol. Reaction R05634.
5. 2-Phospho-4-(cytidine 5'-diphospho)-2-C-methyl-D-erythritol <=> 2-C-Methyl-D-erythritol 2,4-cyclodiphosphate. 2-Phospho-4-(cytidine 5'-diphospho)-2-C-methyl-D-erythritol <=> 2-C-Methyl-D-erythritol 2,4-cyclodiphosphate + CMP (R05637, EC 4.6.1.12). Catalysed by 2-C-methyl-D-erythritol 2,4-cyclodiphosphate synthase: ispF (V9K83_17975).
6. 2-C-Methyl-D-erythritol 2,4-cyclodiphosphate <=> 1-Hydroxy-2-methyl-2-butenyl 4-diphosphate. 2-C-Methyl-D-erythritol 2,4-cyclodiphosphate + 2 Reduced ferredoxin <=> 1-Hydroxy-2-methyl-2-butenyl 4-diphosphate + H2O + 2 Oxidized ferredoxin (R08689, EC 1.17.7.1). Catalysed by (E)-4-hydroxy-3-methylbut-2-enyl-diphosphate synthase: ispG (V9K83_04580), ispG (V9K83_08325). Alternatively: 1-Hydroxy-2-methyl-2-butenyl 4-diphosphate + H2O + Oxidized flavodoxin <=> 2-C-Methyl-D-erythritol 2,4-cyclodiphosphate + Reduced flavodoxin (R10859, EC 1.17.7.3). Catalysed by (E)-4-hydroxy-3-methylbut-2-enyl-diphosphate synthase: ispG.
7. 1-Hydroxy-2-methyl-2-butenyl 4-diphosphate <=> Isopentenyl diphosphate. Reaction R05884.
8. Isopentenyl diphosphate <=> Dimethylallyl diphosphate (R01123, EC 5.3.3.2). Catalysed by isopentenyl-diphosphate Delta-isomerase: idi (V9K83_04660).

Ornithine-ammonia cycle (module M00978, complete in this genome)
1. Ammonia <=> L-Glutamine. ATP + L-Glutamate + Ammonia <=> ADP + Orthophosphate + L-Glutamine (R00253, EC 6.3.1.2). Catalysed by glutamine synthetase: glnA (V9K83_23945).
2. L-Glutamine <=> Carbamoyl phosphate. 2 ATP + L-Glutamine + HCO3- + H2O <=> 2 ADP + Orthophosphate + L-Glutamate + Carbamoyl phosphate (R00575, EC 6.3.5.5). Catalysed by carbamoyl-phosphate synthase large subunit: carB (V9K83_27250); carbamoyl-phosphate synthase small subunit: carA (V9K83_27245).
3. Carbamoyl phosphate <=> L-Citrulline. Carbamoyl phosphate + L-Ornithine <=> Orthophosphate + L-Citrulline (R01398, EC 2.1.3.3). Catalysed by ornithine carbamoyltransferase: argF (V9K83_07150).
4. L-Citrulline <=> N-(L-Arginino)succinate. ATP + L-Citrulline + L-Aspartate <=> AMP + Diphosphate + N-(L-Arginino)succinate (R01954, EC 6.3.4.5). Catalysed by argininosuccinate synthase: argG (V9K83_14415).
5. N-(L-Arginino)succinate <=> L-Arginine. N-(L-Arginino)succinate <=> Fumarate + L-Arginine (R01086, EC 4.3.2.1). Catalysed by argininosuccinate lyase: argH (V9K83_26790).
6. L-Arginine <=> CO2 + Ammonia. L-Arginine + 2 H2O <=> L-Ornithine + CO2 + 2 Ammonia (R13308, EC 3.5.3.27). Catalysed by arginine dihydrolase: ddaH (V9K83_28190).

Pentose phosphate pathway, oxidative phase, glucose-6P => ribulose-5P (module M00006, complete in this genome)
1. beta-D-Glucose 6-phosphate <=> D-Glucono-1,5-lactone 6-phosphate. beta-D-Glucose 6-phosphate + NADP+ <=> D-Glucono-1,5-lactone 6-phosphate + NADPH + H+ (R02736, EC 1.1.1.363, 1.1.1.49). Catalysed by glucose-6-phosphate 1-dehydrogenase: zwf (V9K83_05025), zwf (V9K83_25180). Alternatively: beta-D-Glucose 6-phosphate + NAD+ <=> D-Glucono-1,5-lactone 6-phosphate + NADH + H+ (R10907, EC 1.1.1.363). Catalysed by glucose-6-phosphate 1-dehydrogenase: zwf.
2. D-Glucono-1,5-lactone 6-phosphate <=> 6-Phospho-D-gluconate. D-Glucono-1,5-lactone 6-phosphate + H2O <=> 6-Phospho-D-gluconate (R02035, EC 3.1.1.31). Catalysed by 6-phosphogluconolactonase: pgl (V9K83_25170).
3. 6-Phospho-D-gluconate <=> D-Ribulose 5-phosphate. 6-Phospho-D-gluconate + NADP+ <=> D-Ribulose 5-phosphate + CO2 + NADPH + H+ (R01528, EC 1.1.1.44). Catalysed by 6-phosphogluconate dehydrogenase: gndA (V9K83_04010), gnd (V9K83_05040), gnd (V9K83_16370). Alternatively: 6-Phospho-D-gluconate + NAD+ <=> D-Ribulose 5-phosphate + CO2 + NADH + H+ (R10221, EC 1.1.1.343). Catalysed by 6-phosphogluconate dehydrogenase: gndA, gnd.

Pyrimidine deoxyribonucleotide biosynthesis, UDP => dTTP (module M00938, complete in this genome)
1. UDP <=> dUDP. Reaction R02018.
2. dUDP <=> dUTP. ATP + dUDP <=> ADP + dUTP (R02331, EC 2.7.4.6). Catalysed by nucleoside-diphosphate kinase: ndk (V9K83_22125).
3. dUTP <=> dUMP. dUTP + H2O <=> dUMP + Diphosphate (R02100, EC 3.6.1.23). Catalysed by dUTP diphosphatase: dut (V9K83_07505).
4. dUMP <=> dTMP. dUMP + 5,10-Methylenetetrahydrofolate <=> Dihydrofolate + dTMP (R02101, EC 2.1.1.45). Catalysed by thymidylate synthase: thyA (V9K83_15260).
5. dTMP <=> dTDP. ATP + dTMP <=> ADP + dTDP (R02094, EC 2.7.4.9). Catalysed by dTMP kinase: tmk (V9K83_14580).
6. dTDP <=> dTTP. ATP + dTDP <=> ADP + dTTP (R02093, EC 2.7.4.6). Catalysed by nucleoside-diphosphate kinase: ndk.

Ectoine biosynthesis, aspartate => ectoine (module M00033, complete in this genome)
1. L-Aspartate <=> 4-Phospho-L-aspartate. Reaction R00480.
2. 4-Phospho-L-aspartate <=> L-Aspartate 4-semialdehyde. Reaction R02291 (V9K83_21950), as in step 2 of module M00016.
3. L-Aspartate 4-semialdehyde <=> L-2,4-Diaminobutanoate. L-Glutamate + L-Aspartate 4-semialdehyde <=> 2-Oxoglutarate + L-2,4-Diaminobutanoate (R06977, EC 2.6.1.76). Catalysed by diaminobutyrate-2-oxoglutarate transaminase: V9K83_07875.
4. L-2,4-Diaminobutanoate <=> N(gamma)-Acetyldiaminobutyrate. L-2,4-Diaminobutanoate + Acetyl-CoA <=> N(gamma)-Acetyldiaminobutyrate + CoA (R06978, EC 2.3.1.178). Catalysed by L-2,4-diaminobutyric acid acetyltransferase: ectA (V9K83_25385).
5. N(gamma)-Acetyldiaminobutyrate <=> Ectoine. N(gamma)-Acetyldiaminobutyrate <=> H2O + Ectoine (R06979, EC 4.2.1.108). Catalysed by L-ectoine synthase: V9K83_25375.

Pentose phosphate pathway, non-oxidative phase, fructose-6P => ribose-5P (module M00007, complete in this genome)
1. D-Fructose 6-phosphate + D-Glyceraldehyde 3-phosphate <=> D-Erythrose 4-phosphate + D-Xylulose 5-phosphate (R01067, EC 2.2.1.1). Catalysed by transketolase: V9K83_05600.
2. D-Erythrose 4-phosphate + D-Fructose 6-phosphate <=> Sedoheptulose 7-phosphate + D-Glyceraldehyde 3-phosphate. Sedoheptulose 7-phosphate + D-Glyceraldehyde 3-phosphate <=> D-Erythrose 4-phosphate + D-Fructose 6-phosphate (R08575, EC 2.2.1.2). Catalysed by transaldolase: tal (V9K83_05020), tal (V9K83_25185).
3. Sedoheptulose 7-phosphate + D-Glyceraldehyde 3-phosphate <=> D-Ribose 5-phosphate + D-Xylulose 5-phosphate (R01641, EC 2.2.1.1). Catalysed by transketolase: V9K83_05600.
4. D-Xylulose 5-phosphate <=> D-Ribulose 5-phosphate. D-Ribulose 5-phosphate <=> D-Xylulose 5-phosphate (R01529, EC 5.1.3.1). Catalysed by ribulose-phosphate 3-epimerase: rpe (V9K83_27310).
5. D-Ribulose 5-phosphate <=> D-Ribose 5-phosphate. Reaction R01056.

Biotin biosynthesis, pimeloyl-ACP/CoA => biotin (module M00123, complete in this genome)
1. Pimeloyl-[acyl-carrier protein] <=> 8-Amino-7-oxononanoate. Pimeloyl-[acyl-carrier protein] + L-Alanine <=> 8-Amino-7-oxononanoate + Acyl-carrier protein + CO2 (R10124, EC 2.3.1.47). Catalysed by 8-amino-7-oxononanoate synthase: V9K83_28160.
2. New starting compound: Pimeloyl-CoA <=> 8-Amino-7-oxononanoate. Pimeloyl-CoA + L-Alanine <=> 8-Amino-7-oxononanoate + CoA + CO2 (R03210, EC 2.3.1.47). Catalysed by 8-amino-7-oxononanoate synthase: V9K83_28160.
3. 8-Amino-7-oxononanoate <=> 7,8-Diaminononanoate. Reaction R03231.
4. 7,8-Diaminononanoate <=> Dethiobiotin. ATP + 7,8-Diaminononanoate + CO2 <=> ADP + Orthophosphate + Dethiobiotin (R03182, EC 6.3.3.3). Catalysed by dethiobiotin synthetase: bioD (V9K83_28145).
5. Dethiobiotin <=> Biotin. Dethiobiotin + Sulfur donor + 2 S-Adenosyl-L-methionine + 2 e- + 2 H+ <=> Biotin + 2 L-Methionine + 2 5'-Deoxyadenosine (R01078, EC 2.8.1.6). Catalysed by biotin synthase: bioB (V9K83_28155).

Glycine cleavage system (module M00621, complete in this genome)
1. Glycine + Lipoylprotein <=> [Protein]-S8-aminomethyldihydrolipoyllysine + CO2 (R03425, EC 1.4.4.2). Catalysed by glycine cleavage system P protein (glycine dehydrogenase): gcvP (V9K83_27700).
2. [Protein]-S8-aminomethyldihydrolipoyllysine + Tetrahydrofolate <=> Dihydrolipoylprotein + 5,10-Methylenetetrahydrofolate + Ammonia (R04125, EC 2.1.2.10). Catalysed by glycine cleavage system T protein (aminomethyltransferase): gcvT (V9K83_09265).
3. Dihydrolipoylprotein <=> Lipoylprotein. Dihydrolipoylprotein + NAD+ <=> Lipoylprotein + NADH + H+ (R03815, EC 1.8.1.4). Catalysed by dihydrolipoyl dehydrogenase: lpdA (V9K83_24035).
4. From the substrate of step 2: Glycine + Tetrahydrofolate <=> Ammonia + 5,10-Methylenetetrahydrofolate. Glycine + Tetrahydrofolate + NAD+ <=> 5,10-Methylenetetrahydrofolate + Ammonia + CO2 + NADH + H+ (R01221, EC 1.4.1.27). Catalysed by glycine cleavage system P protein (glycine dehydrogenase): gcvP; dihydrolipoyl dehydrogenase: lpdA; glycine cleavage system T protein (aminomethyltransferase): gcvT; glycine cleavage system H protein: gcvH (V9K83_09270).

Galactose degradation, Leloir pathway, galactose => alpha-D-glucose-1P (module M00632, complete in this genome)
1. D-Galactose <=> alpha-D-Galactose (R10619, EC 5.1.3.3). Catalysed by aldose 1-epimerase: V9K83_22975.
2. alpha-D-Galactose <=> alpha-D-Galactose 1-phosphate. ATP + alpha-D-Galactose <=> ADP + alpha-D-Galactose 1-phosphate (R01092, EC 2.7.1.6). Catalysed by galactokinase: galK (V9K83_19495).
3. alpha-D-Galactose 1-phosphate + UDP-glucose <=> UDP-alpha-D-galactose + D-Glucose 1-phosphate. UDP-glucose + alpha-D-Galactose 1-phosphate <=> D-Glucose 1-phosphate + UDP-alpha-D-galactose (R00955, EC 2.7.7.12). Catalysed by UDPglucose--hexose-1-phosphate uridylyltransferase: galT (V9K83_19485).
4. UDP-alpha-D-galactose <=> UDP-glucose. UDP-glucose <=> UDP-alpha-D-galactose (R00291, EC 5.1.3.2). Catalysed by UDP-glucose 4-epimerase: V9K83_14030.

Lipoic acid biosynthesis, plants and bacteria, octanoyl-ACP => dihydrolipoyl-E2/H (module M00881, complete in this genome)
1. Octanoyl-[acp] <=> [Lipoyl-carrier protein E2]-N6-octanoyl-L-lysine. Octanoyl-[acp] + Lipoyl-carrier protein E2 <=> [Lipoyl-carrier protein E2]-N6-octanoyl-L-lysine + Acyl-carrier protein (R12427, EC 2.3.1.181). Catalysed by lipoyl(octanoyl) transferase: lipB (V9K83_23975).
2. [Lipoyl-carrier protein E2]-N6-octanoyl-L-lysine <=> Enzyme N6-(dihydrolipoyl)lysine. [Lipoyl-carrier protein E2]-N6-octanoyl-L-lysine + [Fe-S] cluster scaffold protein carrying a [4Fe-4S]2+ cluster + 2 S-Adenosyl-L-methionine + 2 Reduced [2Fe-2S] ferredoxin + 8 H+ <=> Enzyme N6-(dihydrolipoyl)lysine + [Fe-S] cluster scaffold protein + 2 Hydrogen sulfide + 4 Fe2+ + 2 L-Methionine + 2 5'-Deoxyadenosine + 2 Oxidized [2Fe-2S] ferredoxin (R12423, EC 2.8.1.8). Catalysed by lipoyl synthase: lipA (V9K83_23970).
3. From the substrate of step 1: Octanoyl-[acp] <=> [Glycine cleavage system H]-N6-octanoyl-L-lysine. Octanoyl-[acp] + Glycine cleavage system H <=> [Glycine cleavage system H]-N6-octanoyl-L-lysine + Acyl-carrier protein (R12428, EC 2.3.1.181). Catalysed by lipoyl(octanoyl) transferase: lipB.
4. [Glycine cleavage system H]-N6-octanoyl-L-lysine <=> Dihydrolipoylprotein. [Glycine cleavage system H]-N6-octanoyl-L-lysine + [Fe-S] cluster scaffold protein carrying a [4Fe-4S]2+ cluster + 2 S-Adenosyl-L-methionine + 2 Reduced [2Fe-2S] ferredoxin + 8 H+ <=> Dihydrolipoylprotein + [Fe-S] cluster scaffold protein + 2 Hydrogen sulfide + 4 Fe2+ + 2 L-Methionine + 2 5'-Deoxyadenosine + 2 Oxidized [2Fe-2S] ferredoxin (R12424, EC 2.8.1.8). Catalysed by lipoyl synthase: lipA.

UDP-GlcNAc biosynthesis, prokaryotes, Fru-6P => UDP-GlcNAc (module M00909, complete in this genome)
1. D-Fructose 6-phosphate <=> D-Glucosamine 6-phosphate. L-Glutamine + D-Fructose 6-phosphate <=> L-Glutamate + D-Glucosamine 6-phosphate (R00768, EC 2.6.1.16). Catalysed by glutamine---fructose-6-phosphate transaminase (isomerizing): glmS (V9K83_12985), glmS (V9K83_21385).
2. D-Glucosamine 6-phosphate <=> alpha-D-Glucosamine 1-phosphate. alpha-D-Glucosamine 1-phosphate <=> D-Glucosamine 6-phosphate (R02060, EC 5.4.2.10). Catalysed by phosphoglucosamine mutase: glmM (V9K83_13005).
3. alpha-D-Glucosamine 1-phosphate <=> N-Acetyl-alpha-D-glucosamine 1-phosphate. Acetyl-CoA + alpha-D-Glucosamine 1-phosphate <=> CoA + N-Acetyl-alpha-D-glucosamine 1-phosphate (R05332, EC 2.3.1.157). Catalysed by bifunctional UDP-N-acetylglucosamine pyrophosphorylase / glucosamine-1-phosphate N-acetyltransferase: glmU (V9K83_19580).
4. N-Acetyl-alpha-D-glucosamine 1-phosphate <=> UDP-N-acetyl-alpha-D-glucosamine. UTP + N-Acetyl-alpha-D-glucosamine 1-phosphate <=> Diphosphate + UDP-N-acetyl-alpha-D-glucosamine (R00416, EC 2.7.7.23). Catalysed by bifunctional UDP-N-acetylglucosamine pyrophosphorylase / glucosamine-1-phosphate N-acetyltransferase: glmU.

Serine biosynthesis, glycerate-3P => serine (module M00020, complete in this genome)
1. 3-Phospho-D-glycerate <=> 3-Phosphonooxypyruvate. 3-Phospho-D-glycerate + NAD+ <=> 3-Phosphonooxypyruvate + NADH + H+ (R01513, EC 1.1.1.95). Catalysed by D-3-phosphoglycerate dehydrogenase / 2-oxoglutarate reductase: serA (V9K83_08995).
2. 3-Phosphonooxypyruvate <=> O-Phospho-L-serine. O-Phospho-L-serine + 2-Oxoglutarate <=> 3-Phosphonooxypyruvate + L-Glutamate (R04173, EC 2.6.1.52). Catalysed by phosphoserine aminotransferase: serC (V9K83_18610).
3. O-Phospho-L-serine <=> L-Serine. O-Phospho-L-serine + H2O <=> L-Serine + Orthophosphate (R00582, EC 3.1.3.3). Catalysed by phosphoserine phosphatase: serB (V9K83_25655).

Pantothenate biosynthesis, valine/L-aspartate => pantothenate (module M00119, complete in this genome)
1. L-Valine <=> 3-Methyl-2-oxobutanoic acid. Reaction R01214.
2. 3-Methyl-2-oxobutanoic acid <=> 2-Dehydropantoate. 5,10-Methylenetetrahydrofolate + 3-Methyl-2-oxobutanoic acid + H2O <=> Tetrahydrofolate + 2-Dehydropantoate (R01226, EC 2.1.2.11). Catalysed by 3-methyl-2-oxobutanoate hydroxymethyltransferase: panB (V9K83_23740).
3. 2-Dehydropantoate <=> (R)-Pantoate. Reaction R02472.
4. New starting compound: L-Aspartate <=> beta-Alanine. L-Aspartate <=> beta-Alanine + CO2 (R00489, EC 4.1.1.11). Catalysed by aspartate 1-decarboxylase: panD (V9K83_04020).
5. (R)-Pantoate + beta-Alanine <=> Pantothenate. ATP + (R)-Pantoate + beta-Alanine <=> AMP + Diphosphate + Pantothenate (R02473, EC 6.3.2.1). Catalysed by pantoate--beta-alanine ligase: panC (V9K83_14250).

Coenzyme A biosynthesis, pantothenate => CoA (module M00120, complete in this genome)
1. Pantothenate <=> D-4'-Phosphopantothenate. ATP + Pantothenate <=> ADP + D-4'-Phosphopantothenate (R03018, EC 2.7.1.33). Catalysed by type I pantothenate kinase: coaA (V9K83_12995).
2. D-4'-Phosphopantothenate <=> (R)-4'-Phosphopantothenoyl-L-cysteine. Reaction R04230 or R04231.
3. (R)-4'-Phosphopantothenoyl-L-cysteine <=> Pantetheine 4'-phosphate. Reaction R03269.
4. Pantetheine 4'-phosphate <=> Dephospho-CoA. ATP + Pantetheine 4'-phosphate <=> Diphosphate + Dephospho-CoA (R03035, EC 2.7.7.3). Catalysed by pantetheine-phosphate adenylyltransferase: coaD (V9K83_08710).
5. Dephospho-CoA <=> CoA. ATP + Dephospho-CoA <=> ADP + CoA (R00130, EC 2.7.1.24). Catalysed by dephospho-CoA kinase: coaE (V9K83_24950).

UDP-Glc biosynthesis, Glc => UDP-Glc (module M00549, complete in this genome)
1. alpha-D-Glucose <=> alpha-D-Glucose 6-phosphate. ATP + alpha-D-Glucose <=> ADP + alpha-D-Glucose 6-phosphate (R01786, EC 2.7.1.2). Catalysed by glucokinase: V9K83_00575.
2. alpha-D-Glucose 6-phosphate <=> D-Glucose 1-phosphate. D-Glucose 1-phosphate <=> alpha-D-Glucose 6-phosphate (R00959, EC 5.4.2.2). Catalysed by phosphoglucomutase: pgm (V9K83_31595).
3. D-Glucose 1-phosphate <=> UDP-glucose. UTP + D-Glucose 1-phosphate <=> Diphosphate + UDP-glucose (R00289, EC 2.7.7.9). Catalysed by UTP--glucose-1-phosphate uridylyltransferase: galU (V9K83_19230).

Dissimilatory nitrate reduction, nitrate => ammonia (module M00530, complete in this genome)
1. Nitrate <=> Nitrite. Nitrite + Acceptor + H2O <=> Nitrate + Reduced acceptor (R00798, EC 1.7.99.-). Catalysed by nitrate reductase / nitrite oxidoreductase, beta subunit: narH (V9K83_28820), narH (V9K83_28870); nitrate reductase gamma subunit: narI (V9K83_28810), narI (V9K83_28880). Alternatively: Nitrate + Hydroquinone <=> Nitrite + Quinone + H2O (R09497, EC 1.7.5.1). Catalysed by nitrate reductase / nitrite oxidoreductase, beta subunit: narH; nitrate reductase gamma subunit: narI.
2. Nitrite <=> Ammonia. Ammonia + 3 NAD+ + 2 H2O <=> Nitrite + 3 NADH + 3 H+ (R00787, EC 1.7.1.15). Catalysed by nitrite reductase (NADH) large subunit: nirB (V9K83_22695); nitrite reductase (NADH) small subunit: nirD (V9K83_22700).

Leucine biosynthesis, 2-oxoisovalerate => 2-oxoisocaproate (module M00432, complete in this genome)
1. 3-Methyl-2-oxobutanoic acid + Acetyl-CoA <=> alpha-Isopropylmalate. alpha-Isopropylmalate + CoA <=> Acetyl-CoA + 3-Methyl-2-oxobutanoic acid + H2O (R01213, EC 2.3.3.13). Catalysed by 2-isopropylmalate synthase: cimA (V9K83_08950), leuA (V9K83_09300), leuA (V9K83_22515).
